Terpenoid backbone biosynthesis in Limosilactobacillus reuteri
Subsystem of Lactobacillus reuteri strain RC-14 (Tjmoutinho/Lactobacillus), a genome-scale metabolic model of Limosilactobacillus reuteri. It holds 9 reactions and 8 genes.
The model file names no subsystems; reactions are grouped by the subsystem or pathway that their identifiers have in BiGG, VMH, KEGG or MetaCyc, so a group may be only a fragment of its pathway.

1. ATP:(R)-mevalonate 5-phosphotransferase, EC 2.7.1.36
   ATP + Mevalonic acid ⇌ ADP + H+ + 5-phosphomevalonate  (cytosol)
   Genes: 1598_._370_._peg_._902 or 1598_._370_._peg_._695

2. ATP:(R)-5-phosphomevalonate phosphotransferase, EC 2.7.4.2
   ATP + H+ + 5-phosphomevalonate ⇌ ADP + 5-diphosphomevalonate  (cytosol)
   Genes: 1598_._370_._peg_._900

3. ATP:(R)-5-diphosphomevalonate carboxy-lyase (adding ATP; isopentenyl-diphosphate-forming), EC 4.1.1.33
   ATP + 5-diphosphomevalonate → ADP + Phosphate + CO2 + Isopentenyldiphosphate  (cytosol)
   Genes: 1598_._370_._peg_._901

4. Isopentenyl-diphosphate delta3-delta2-isomerase, EC 5.3.3.2
   Isopentenyldiphosphate ⇌ DMAPP  (cytosol)
   Genes: 1598_._370_._peg_._899

5. Dimethylallyl-diphosphate:isopentenyl-diphosphate, EC 2.5.1.1
   Isopentenyldiphosphate + DMAPP → PPi + H+ + Geranyldiphosphate  (cytosol)
   Genes: 1598_._370_._peg_._1673

6. Geranyl-diphosphate:isopentenyl-diphosphate geranyltrans-transferase, EC 2.5.1.10
   Isopentenyldiphosphate + Geranyldiphosphate → PPi + H+ + Farnesyldiphosphate  (cytosol)
   Genes: 1598_._370_._peg_._1673 or 1598_._370_._peg_._1673

7. Undecaprenyl diphosphate synthase, EC 2.5.1.31
   8 Isopentenyldiphosphate + Farnesyldiphosphate ⇌ 8 PPi + 8 H+ + Bactoprenyl diphosphate  (cytosol)
   Genes: 1598_._370_._peg_._1046

8. (2E,6E)-farnesyl-diphosphate:isopentenyl-diphosphate farnesyltranstransferase (adding 3 isopentenyl units), EC 2.5.1.83
   3 Isopentenyldiphosphate + Farnesyldiphosphate → 3 PPi + 3 H+ + all-trans-Hexaprenyl diphosphate  (cytosol)

9. (R)-Mevalonate:NAD+ oxidoreductase (CoA-acetylating), EC 1.1.1.88
   2 NAD + CoA + Mevalonic acid ⇌ 2 NADH + 2 H+ + HMG-CoA  (cytosol)
   Genes: 1598_._370_._peg_._738

Genes: 1598_._370_._peg_._899, 1598_._370_._peg_._901, 1598_._370_._peg_._902, 1598_._370_._peg_._695, 1598_._370_._peg_._738, 1598_._370_._peg_._1673, 1598_._370_._peg_._900, 1598_._370_._peg_._1046